Organism: Homo sapiens
Category: Metabolite Pathway / Metabolic

## Summary
A triglyceride (TG, triacylglycerol, TAG, or triacylglyceride) is an ester derived from glycerol and three fatty acids. Triglycerides are the main constituents of body fat in humans and other animals, as well as vegetable fat. They are also present in the blood to enable the bidirectional transference of adipose fat and blood glucose from the liver, and are a major component of human skin oils. (Wikipedia) De novo biosynthesis of triglycerides is also known as the phosphatidic acid pathway, and it is mainly associated with the liver and adipose tissue. All membrane-localized enzymes are coloured dark green in the image. First, dihydroxyacetone phosphate (or glycerone phosphate) from glycolysis is used by the cytosolic enzyme glycerol-3-phosphate dehydrogenase [NAD(+)] to synthesize sn-glycerol 3-phosphate. Second, the mitochondrial outer membrane enzyme glycerol-3-phosphate acyltransferase esterifies an acyl-group to the sn-1 position of sn-glycerol 3-phosphate to form 1-acyl-sn-glycerol 3-phosphate (lysophosphatidic acid or LPA). The next three steps are localized to the endoplasmic reticulum membrane. The enzyme 1-acyl-sn-glycerol-3-phosphate acyltransferase converts LPA into phosphatidic acid (1,2-diacyl-sn-glycerol 3-phosphate) by esterifying an acyl-group to the sn-2 position of the glycerol backbone. Next, magnesium-dependent phosphatidate phosphatase catalyzes the conversion of phosphatidic acid into diacylglycerol. Last, the enzyme diacylglycerol O-acyltransferase synthesizes triacylglycerol from diacylglycerol and a fatty acyl-CoA.

## Reactions and transport
1. NADH + Dihydroxyacetone phosphate + Hydrogen Ion => NAD + Glycerol 3-phosphate; enzyme: Glycerol-3-phosphate dehydrogenase [NAD(+)], cytoplasmic (GPD1)
2. Pentadecanoyl-CoA + Glycerol 3-phosphate => Coenzyme A + LPA(15:0/0:0); enzyme: Glycerol-3-phosphate acyltransferase 1, mitochondrial (GPAM)
3. Oleoyl-CoA + LPA(15:0/0:0) => Coenzyme A + PA(15:0/18:1(9Z)); enzyme: 1-acyl-sn-glycerol-3-phosphate acyltransferase alpha (AGPAT1)
4. Water + PA(15:0/18:1(9Z)) => DG(15:0/18:1(9Z)/0:0) + Phosphate; enzyme: Phosphatidate phosphatase LPIN1 (LPIN1)
5. DG(15:0/18:1(9Z)/0:0) + Pentadecanoyl-CoA => Coenzyme A + TG(15:0/18:1(9Z)/15:0); enzyme: Diacylglycerol O-acyltransferase 1 (DGAT1)

## Linked pathways
Glycolysis via Dihydroxyacetone phosphate

## Proteins
Glycerol-3-phosphate acyltransferase 1, mitochondrial (GPAM, Q9HCL2); Glycerol-3-phosphate dehydrogenase [NAD(+)], cytoplasmic (GPD1, P21695); 1-acyl-sn-glycerol-3-phosphate acyltransferase alpha (AGPAT1, Q99943); Diacylglycerol O-acyltransferase 1 (DGAT1, O75907); Phosphatidate phosphatase LPIN1 (LPIN1, Q14693)

## Metabolites
Coenzyme A; DG(15:0/18:1(9Z)/0:0); Dihydroxyacetone phosphate; Glycerol 3-phosphate; Hydrogen Ion; LPA(15:0/0:0); NAD; NADH; Oleoyl-CoA; PA(15:0/18:1(9Z)); Pentadecanoyl-CoA; Phosphate; TG(15:0/18:1(9Z)/15:0); Water

## References
PMID 18238778, PMID 21873652, PMID 16214399, PMID 8944226, PMID 24549054, PMID 7772607, PMID 14702039, PMID 17974005

Pathway: De Novo Triacylglycerol Biosynthesis TG(15:0/18:1(9Z)/15:0) (SMP0017179, PW018054)